NAD de novo biosynthesis I (from aspartate) in an organism or community that the file does not name
Subsystem of output_orthofinder_from_IAI1 (PaulineGHG/aucomana), a genome-scale metabolic model of an organism or community that the file does not name. It holds 6 reactions and 5 genes.

1. quinolinate synthase, L-aspartate oxidase (B protein) subunit (L-ASPARTATE-OXID-RXN)
   L-aspartate + dioxygen => H+ + 2-iminosuccinate + hydrogen peroxide  (cytosol)
   Genes: CP000802_1_2721

2. quinolinate synthase, subunit A (QUINOLINATE-SYNTHA-RXN)
   2-iminosuccinate + glycerone phosphate => quinolinate + 2 H2O + phosphate  (cytosol)
   Genes: CP000802_1_0801

3. quinolinate phosphoribosyltransferase (QUINOPRIBOTRANS-RXN)
   5-phospho-α-D-ribose 1-diphosphate + quinolinate + 2 H+ => CO2 + β-nicotinate D-ribonucleotide + diphosphate  (cytosol)
   Genes: CP000802_1_0113

4. nicotinic acid mononucleotide adenylyltransferase, NAD(P)-dependent (NICONUCADENYLYLTRAN-RXN)
   β-nicotinate D-ribonucleotide + ATP + H+ => nicotinate adenine dinucleotide + diphosphate  (cytosol)
   Genes: CP000802_1_0690

5. NAD synthetase, NH3/glutamine-dependent (NAD-SYNTH-GLN-RXN)
   ATP + L-glutamine + nicotinate adenine dinucleotide + H2O => H+ + L-glutamate + AMP + diphosphate + NAD+  (cytosol)
   Genes: CP000802_1_1814

6. NAD synthetase, NH3/glutamine-dependent (NAD-SYNTH-NH3-RXN)
   nicotinate adenine dinucleotide + ammonium + ATP => H+ + AMP + diphosphate + NAD+  (cytosol)
   Genes: CP000802_1_1814